Alanine, aspartate and glutamate metabolism in Chlamydia trachomatis
Subsystem of 813.94 (emmamglass/PATHGENN), a genome-scale metabolic model of Chlamydia trachomatis. It holds 4 reactions and 3 genes.
The model file names no subsystems; reactions are grouped by the subsystem or pathway that their identifiers have in BiGG, VMH, KEGG or MetaCyc, so a group may be only a fragment of its pathway.
The model names genes by KEGG entries, such as hgn:E6W36_08880. These are probably homologs, not this organism's own genes.

1. 2-Oxosuccinamate amidohydrolase, EC 3.5.1.-, 3.5.1.3
   2-Oxosuccinamate + H2O ⇌ Oxaloacetate + NH3  (cytosol)
   Genes: hgn:E6W36_08880

2. 2-oxoglutarate-glutamate aminotransferase, EC 2.6.1.1
   L-Aspartate + 2-Oxoglutarate ⇌ L-Glutamate + Oxaloacetate  (cytosol)
   Genes: ctg:E11023_03360

3. Glucosamine--Fructose-6-Phosphate Aminotransferase (Isomerizing), EC 2.6.1.16
   L-Glutamine + D-fructose-6-phosphate ⇌ L-Glutamate + D-Glucosamine phosphate  (cytosol)
   Genes: ctg:E11023_04340

4. 2-Oxoglutaramate amidohydrolase, EC 3.5.1.-, 3.5.1.111, 3.5.1.3
   2-Oxoglutaramate + H2O ⇌ 2-Oxoglutarate + NH3  (cytosol)
   Genes: hgn:E6W36_08880

Genes: hgn:E6W36_08880, ctg:E11023_03360, ctg:E11023_04340